One subsystem of Lactobacillus plantarum subsp. plantarum strain CGMCC 1.557 (Tjmoutinho/Lactobacillus), a genome-scale metabolic model of Lactiplantibacillus plantarum subsp. plantarum: 6 reactions and 5 genes.
The model file names no subsystems; reactions are grouped by the subsystem or pathway that their identifiers have in BiGG, VMH, KEGG or MetaCyc, so a group may be only a fragment of its pathway.

reaction | equation | compartment | EC | gene rule | PMID
chenodeoxycholoyltaurine amidohydrolase | H2O + Taurochenodeoxycholate ⇌ Taurine + Chenodiol | cytosol | 3.5.1.24, 3.5.1.74 | 337330_._9_._peg_._1195 | -
Taurocholate amidohydrolase | H2O + Taurocholate ⇌ Taurine + Cholate | cytosol | 3.5.1.24 | 337330_._9_._peg_._1195 | -
Glycocholate amidohydrolase | H2O + Glycocholate ⇌ Glycine + Cholate | cytosol | 3.5.1.24 | 337330_._9_._peg_._1195 | -
Glycochenodeoxycholate amidohydrolase | H2O + Glycochenodeoxycholate ⇌ Glycine + Chenodiol | cytosol | 3.5.1.24 | 337330_._9_._peg_._1195 | -
3alpha,7alpha,12alpha-trihydroxy-5beta-cholanoyl-CoA:propanoyl-CoA C-acyltransferase | Propionyl-CoA + Choloyl-CoA ⇌ CoA + 3alpha,7alpha,12alpha-Trihydroxy-5beta-24-oxocholestanoyl-CoA | cytosol | 2.3.1.176 | 337330_._9_._peg_._1147 or 337330_._9_._peg_._1915 or 337330_._9_._peg_._2001 or 337330_._9_._peg_._2975 | -
Propanoyl-CoA:acetyl-CoA C-acyltransferase | Propionyl-CoA + Chenodeoxycholoyl-CoA ⇌ CoA + 3alpha,7alpha-Dihydroxy-5beta-24-oxocholestanoyl-CoA | cytosol | 2.3.1.176 | 337330_._9_._peg_._1147 or 337330_._9_._peg_._1915 or 337330_._9_._peg_._2001 or 337330_._9_._peg_._2975 | -

Genes: 337330_._9_._peg_._1195, 337330_._9_._peg_._1147, 337330_._9_._peg_._1915, 337330_._9_._peg_._2001, 337330_._9_._peg_._2975

Subsystem: Primary bile acid biosynthesis